Transport in an organism or community that the file does not name (part 19 of 101)
Subsystem of modelKMX_HSA (edkerk/pcSecYeastSpecies), a genome-scale metabolic model of an organism or community that the file does not name. It holds 21474 reactions and 269 genes.
The model file names no subsystems; reactions are grouped by the subsystem or pathway that their identifiers have in BiGG, VMH, KEGG or MetaCyc, so a group may be only a fragment of its pathway.

- coenzyme A [cytoplasm] + ADP [mitochondrion] → ADP [cytoplasm] + coenzyme A [mitochondrion]. antiport: ADP vs coenzyme A [c]<=>[m], encoded by KLMA_70354.
- ADP [cytoplasm] + coenzyme A [mitochondrion] → coenzyme A [cytoplasm] + ADP [mitochondrion]. antiport: ADP vs coenzyme A [c]<=>[m], encoded by KLMA_70354.
- coenzyme A [cytoplasm] + ADP [mitochondrion] → ADP [cytoplasm] + coenzyme A [mitochondrion]. antiport: ADP vs coenzyme A [c]<=>[m], encoded by KLMA_60338.
- ADP [cytoplasm] + coenzyme A [mitochondrion] → coenzyme A [cytoplasm] + ADP [mitochondrion]. antiport: ADP vs coenzyme A [c]<=>[m], encoded by KLMA_60338.
- coenzyme A [cytoplasm] + ADP [mitochondrion] → ADP [cytoplasm] + coenzyme A [mitochondrion]. antiport: ADP vs coenzyme A [c]<=>[m], encoded by KLMA_20795.
- ADP [cytoplasm] + coenzyme A [mitochondrion] → coenzyme A [cytoplasm] + ADP [mitochondrion]. antiport: ADP vs coenzyme A [c]<=>[m], encoded by KLMA_20795.
- coenzyme A [cytoplasm] + ADP [mitochondrion] → ADP [cytoplasm] + coenzyme A [mitochondrion]. antiport: ADP vs coenzyme A [c]<=>[m], encoded by KLMA_50433.
- ADP [cytoplasm] + coenzyme A [mitochondrion] → coenzyme A [cytoplasm] + ADP [mitochondrion]. antiport: ADP vs coenzyme A [c]<=>[m], encoded by KLMA_50433.
- H+ [mitochondrion] + ADP [cytoplasm] → H+ [cytoplasm] + ADP [mitochondrion]. antiport: ADP vs H+ [c]<=>[m], encoded by KLMA_20592.
- H+ [cytoplasm] + ADP [mitochondrion] → H+ [mitochondrion] + ADP [cytoplasm]. antiport: ADP vs H+ [c]<=>[m], encoded by KLMA_20592.
- H+ [mitochondrion] + ADP [cytoplasm] → H+ [cytoplasm] + ADP [mitochondrion]. antiport: ADP vs H+ [c]<=>[m], encoded by KLMA_50433.
- H+ [cytoplasm] + ADP [mitochondrion] → H+ [mitochondrion] + ADP [cytoplasm]. antiport: ADP vs H+ [c]<=>[m], encoded by KLMA_50433.
- H+ [mitochondrion] + ADP [cytoplasm] → H+ [cytoplasm] + ADP [mitochondrion]. antiport: ADP vs H+ [c]<=>[m], encoded by KLMA_50396.
- H+ [cytoplasm] + ADP [mitochondrion] → H+ [mitochondrion] + ADP [cytoplasm]. antiport: ADP vs H+ [c]<=>[m], encoded by KLMA_50396.
- H+ [mitochondrion] + ADP [cytoplasm] → H+ [cytoplasm] + ADP [mitochondrion]. antiport: ADP vs H+ [c]<=>[m], encoded by KLMA_70354.
- H+ [cytoplasm] + ADP [mitochondrion] → H+ [mitochondrion] + ADP [cytoplasm]. antiport: ADP vs H+ [c]<=>[m], encoded by KLMA_70354.
- H+ [mitochondrion] + ADP [cytoplasm] → H+ [cytoplasm] + ADP [mitochondrion]. antiport: ADP vs H+ [c]<=>[m], encoded by KLMA_70301.
- H+ [cytoplasm] + ADP [mitochondrion] → H+ [mitochondrion] + ADP [cytoplasm]. antiport: ADP vs H+ [c]<=>[m], encoded by KLMA_70301.
- H+ [mitochondrion] + ADP [cytoplasm] → H+ [cytoplasm] + ADP [mitochondrion]. antiport: ADP vs H+ [c]<=>[m], encoded by KLMA_60531.
- H+ [cytoplasm] + ADP [mitochondrion] → H+ [mitochondrion] + ADP [cytoplasm]. antiport: ADP vs H+ [c]<=>[m], encoded by KLMA_60531.
- H+ [mitochondrion] + ADP [cytoplasm] → H+ [cytoplasm] + ADP [mitochondrion]. antiport: ADP vs H+ [c]<=>[m], encoded by KLMA_80106.
- H+ [cytoplasm] + ADP [mitochondrion] → H+ [mitochondrion] + ADP [cytoplasm]. antiport: ADP vs H+ [c]<=>[m], encoded by KLMA_80106.
- H+ [mitochondrion] + ADP [cytoplasm] → H+ [cytoplasm] + ADP [mitochondrion]. antiport: ADP vs H+ [c]<=>[m], encoded by KLMA_60338.
- H+ [cytoplasm] + ADP [mitochondrion] → H+ [mitochondrion] + ADP [cytoplasm]. antiport: ADP vs H+ [c]<=>[m], encoded by KLMA_60338.
- H+ [mitochondrion] + ADP [cytoplasm] → H+ [cytoplasm] + ADP [mitochondrion]. antiport: ADP vs H+ [c]<=>[m], encoded by KLMA_60041.
- H+ [cytoplasm] + ADP [mitochondrion] → H+ [mitochondrion] + ADP [cytoplasm]. antiport: ADP vs H+ [c]<=>[m], encoded by KLMA_60041.
- H+ [mitochondrion] + ADP [cytoplasm] → H+ [cytoplasm] + ADP [mitochondrion]. antiport: ADP vs H+ [c]<=>[m], encoded by KLMA_30093.
- H+ [cytoplasm] + ADP [mitochondrion] → H+ [mitochondrion] + ADP [cytoplasm]. antiport: ADP vs H+ [c]<=>[m], encoded by KLMA_30093.
- H+ [mitochondrion] + ADP [cytoplasm] → H+ [cytoplasm] + ADP [mitochondrion]. antiport: ADP vs H+ [c]<=>[m], encoded by KLMA_20795.
- H+ [cytoplasm] + ADP [mitochondrion] → H+ [mitochondrion] + ADP [cytoplasm]. antiport: ADP vs H+ [c]<=>[m], encoded by KLMA_20795.
- H+ [mitochondrion] + ADP [cytoplasm] → H+ [cytoplasm] + ADP [mitochondrion]. antiport: ADP vs H+ [c]<=>[m], encoded by KLMA_20485.
- H+ [cytoplasm] + ADP [mitochondrion] → H+ [mitochondrion] + ADP [cytoplasm]. antiport: ADP vs H+ [c]<=>[m], encoded by KLMA_20485.
- H+ [cytoplasm] + ADP [extracellular] → ADP [cytoplasm] + H+ [extracellular]. antiport: ADP vs H+ [e]<=>[c], encoded by KLMA_70354.
- ADP [cytoplasm] + H+ [extracellular] → H+ [cytoplasm] + ADP [extracellular]. antiport: ADP vs H+ [e]<=>[c], encoded by KLMA_70354.
- H+ [cytoplasm] + ADP [extracellular] → ADP [cytoplasm] + H+ [extracellular]. antiport: ADP vs H+ [e]<=>[c], encoded by KLMA_60531.
- ADP [cytoplasm] + H+ [extracellular] → H+ [cytoplasm] + ADP [extracellular]. antiport: ADP vs H+ [e]<=>[c], encoded by KLMA_60531.
- H+ [cytoplasm] + ADP [extracellular] → ADP [cytoplasm] + H+ [extracellular]. antiport: ADP vs H+ [e]<=>[c], encoded by KLMA_80106.
- ADP [cytoplasm] + H+ [extracellular] → H+ [cytoplasm] + ADP [extracellular]. antiport: ADP vs H+ [e]<=>[c], encoded by KLMA_80106.
- H+ [cytoplasm] + ADP [extracellular] → ADP [cytoplasm] + H+ [extracellular]. antiport: ADP vs H+ [e]<=>[c], encoded by KLMA_60041.
- ADP [cytoplasm] + H+ [extracellular] → H+ [cytoplasm] + ADP [extracellular]. antiport: ADP vs H+ [e]<=>[c], encoded by KLMA_60041.
- H+ [cytoplasm] + ADP [extracellular] → ADP [cytoplasm] + H+ [extracellular]. antiport: ADP vs H+ [e]<=>[c], encoded by KLMA_30093.
- ADP [cytoplasm] + H+ [extracellular] → H+ [cytoplasm] + ADP [extracellular]. antiport: ADP vs H+ [e]<=>[c], encoded by KLMA_30093.
- H+ [cytoplasm] + ADP [extracellular] → ADP [cytoplasm] + H+ [extracellular]. antiport: ADP vs H+ [e]<=>[c], encoded by KLMA_20795.
- ADP [cytoplasm] + H+ [extracellular] → H+ [cytoplasm] + ADP [extracellular]. antiport: ADP vs H+ [e]<=>[c], encoded by KLMA_20795.
- H+ [cytoplasm] + ADP [extracellular] → ADP [cytoplasm] + H+ [extracellular]. antiport: ADP vs H+ [e]<=>[c], encoded by KLMA_20485.
- ADP [cytoplasm] + H+ [extracellular] → H+ [cytoplasm] + ADP [extracellular]. antiport: ADP vs H+ [e]<=>[c], encoded by KLMA_20485.
- H+ [cytoplasm] + ADP [extracellular] → ADP [cytoplasm] + H+ [extracellular]. antiport: ADP vs H+ [e]<=>[c], encoded by KLMA_20592.
- ADP [cytoplasm] + H+ [extracellular] → H+ [cytoplasm] + ADP [extracellular]. antiport: ADP vs H+ [e]<=>[c], encoded by KLMA_20592.
- H+ [cytoplasm] + ADP [extracellular] → ADP [cytoplasm] + H+ [extracellular]. antiport: ADP vs H+ [e]<=>[c], encoded by KLMA_50433.
- ADP [cytoplasm] + H+ [extracellular] → H+ [cytoplasm] + ADP [extracellular]. antiport: ADP vs H+ [e]<=>[c], encoded by KLMA_50433.
- NAD [cytoplasm] + ADP [mitochondrion] → ADP [cytoplasm] + NAD [mitochondrion]. antiport: ATP vs ADP [c]<=>[m], encoded by KLMA_50396.
- ADP [cytoplasm] + NAD [mitochondrion] → NAD [cytoplasm] + ADP [mitochondrion]. antiport: ATP vs ADP [c]<=>[m], encoded by KLMA_50396.
- NAD [cytoplasm] + ADP [mitochondrion] → ADP [cytoplasm] + NAD [mitochondrion]. antiport: ATP vs ADP [c]<=>[m], encoded by KLMA_80068.
- ADP [cytoplasm] + NAD [mitochondrion] → NAD [cytoplasm] + ADP [mitochondrion]. antiport: ATP vs ADP [c]<=>[m], encoded by KLMA_80068.
- NAD [cytoplasm] + ADP [mitochondrion] → ADP [cytoplasm] + NAD [mitochondrion]. antiport: ATP vs ADP [c]<=>[m], encoded by KLMA_70354.
- ADP [cytoplasm] + NAD [mitochondrion] → NAD [cytoplasm] + ADP [mitochondrion]. antiport: ATP vs ADP [c]<=>[m], encoded by KLMA_70354.
- NAD [cytoplasm] + ADP [mitochondrion] → ADP [cytoplasm] + NAD [mitochondrion]. antiport: ATP vs ADP [c]<=>[m], encoded by KLMA_70301.
- ADP [cytoplasm] + NAD [mitochondrion] → NAD [cytoplasm] + ADP [mitochondrion]. antiport: ATP vs ADP [c]<=>[m], encoded by KLMA_70301.
- NAD [cytoplasm] + ADP [mitochondrion] → ADP [cytoplasm] + NAD [mitochondrion]. antiport: ATP vs ADP [c]<=>[m], encoded by KLMA_60531.
- ADP [cytoplasm] + NAD [mitochondrion] → NAD [cytoplasm] + ADP [mitochondrion]. antiport: ATP vs ADP [c]<=>[m], encoded by KLMA_60531.
- NAD [cytoplasm] + ADP [mitochondrion] → ADP [cytoplasm] + NAD [mitochondrion]. antiport: ATP vs ADP [c]<=>[m], encoded by KLMA_60338.
- ADP [cytoplasm] + NAD [mitochondrion] → NAD [cytoplasm] + ADP [mitochondrion]. antiport: ATP vs ADP [c]<=>[m], encoded by KLMA_60338.
- NAD [cytoplasm] + ADP [mitochondrion] → ADP [cytoplasm] + NAD [mitochondrion]. antiport: ATP vs ADP [c]<=>[m], encoded by KLMA_60041.
- ADP [cytoplasm] + NAD [mitochondrion] → NAD [cytoplasm] + ADP [mitochondrion]. antiport: ATP vs ADP [c]<=>[m], encoded by KLMA_60041.
- NAD [cytoplasm] + ADP [mitochondrion] → ADP [cytoplasm] + NAD [mitochondrion]. antiport: ATP vs ADP [c]<=>[m], encoded by KLMA_30093.
- ADP [cytoplasm] + NAD [mitochondrion] → NAD [cytoplasm] + ADP [mitochondrion]. antiport: ATP vs ADP [c]<=>[m], encoded by KLMA_30093.
- NAD [cytoplasm] + ADP [mitochondrion] → ADP [cytoplasm] + NAD [mitochondrion]. antiport: ATP vs ADP [c]<=>[m], encoded by KLMA_20795.
- ADP [cytoplasm] + NAD [mitochondrion] → NAD [cytoplasm] + ADP [mitochondrion]. antiport: ATP vs ADP [c]<=>[m], encoded by KLMA_20795.
- NAD [cytoplasm] + ADP [mitochondrion] → ADP [cytoplasm] + NAD [mitochondrion]. antiport: ATP vs ADP [c]<=>[m], encoded by KLMA_20592.
- ADP [cytoplasm] + NAD [mitochondrion] → NAD [cytoplasm] + ADP [mitochondrion]. antiport: ATP vs ADP [c]<=>[m], encoded by KLMA_20592.
- NAD [cytoplasm] + ADP [mitochondrion] → ADP [cytoplasm] + NAD [mitochondrion]. antiport: ATP vs ADP [c]<=>[m], encoded by KLMA_50433.
- ADP [cytoplasm] + NAD [mitochondrion] → NAD [cytoplasm] + ADP [mitochondrion]. antiport: ATP vs ADP [c]<=>[m], encoded by KLMA_50433.
- H+ [mitochondrion] + ATP [cytoplasm] → H+ [cytoplasm] + ATP [mitochondrion]. antiport: ATP vs H+ [c]<=>[m], encoded by KLMA_20592.
- H+ [cytoplasm] + ATP [mitochondrion] → H+ [mitochondrion] + ATP [cytoplasm]. antiport: ATP vs H+ [c]<=>[m], encoded by KLMA_20592.
- H+ [mitochondrion] + ATP [cytoplasm] → H+ [cytoplasm] + ATP [mitochondrion]. antiport: ATP vs H+ [c]<=>[m], encoded by KLMA_50433.
- H+ [cytoplasm] + ATP [mitochondrion] → H+ [mitochondrion] + ATP [cytoplasm]. antiport: ATP vs H+ [c]<=>[m], encoded by KLMA_50433.
- H+ [mitochondrion] + ATP [cytoplasm] → H+ [cytoplasm] + ATP [mitochondrion]. antiport: ATP vs H+ [c]<=>[m], encoded by KLMA_70354.
- H+ [cytoplasm] + ATP [mitochondrion] → H+ [mitochondrion] + ATP [cytoplasm]. antiport: ATP vs H+ [c]<=>[m], encoded by KLMA_70354.
- H+ [mitochondrion] + ATP [cytoplasm] → H+ [cytoplasm] + ATP [mitochondrion]. antiport: ATP vs H+ [c]<=>[m], encoded by KLMA_70301.
- H+ [cytoplasm] + ATP [mitochondrion] → H+ [mitochondrion] + ATP [cytoplasm]. antiport: ATP vs H+ [c]<=>[m], encoded by KLMA_70301.
- H+ [mitochondrion] + ATP [cytoplasm] → H+ [cytoplasm] + ATP [mitochondrion]. antiport: ATP vs H+ [c]<=>[m], encoded by KLMA_60531.
- H+ [cytoplasm] + ATP [mitochondrion] → H+ [mitochondrion] + ATP [cytoplasm]. antiport: ATP vs H+ [c]<=>[m], encoded by KLMA_60531.
- H+ [mitochondrion] + ATP [cytoplasm] → H+ [cytoplasm] + ATP [mitochondrion]. antiport: ATP vs H+ [c]<=>[m], encoded by KLMA_80106.
- H+ [cytoplasm] + ATP [mitochondrion] → H+ [mitochondrion] + ATP [cytoplasm]. antiport: ATP vs H+ [c]<=>[m], encoded by KLMA_80106.
- H+ [mitochondrion] + ATP [cytoplasm] → H+ [cytoplasm] + ATP [mitochondrion]. antiport: ATP vs H+ [c]<=>[m], encoded by KLMA_60338.
- H+ [cytoplasm] + ATP [mitochondrion] → H+ [mitochondrion] + ATP [cytoplasm]. antiport: ATP vs H+ [c]<=>[m], encoded by KLMA_60338.
- H+ [mitochondrion] + ATP [cytoplasm] → H+ [cytoplasm] + ATP [mitochondrion]. antiport: ATP vs H+ [c]<=>[m], encoded by KLMA_60041.
- H+ [cytoplasm] + ATP [mitochondrion] → H+ [mitochondrion] + ATP [cytoplasm]. antiport: ATP vs H+ [c]<=>[m], encoded by KLMA_60041.
- H+ [mitochondrion] + ATP [cytoplasm] → H+ [cytoplasm] + ATP [mitochondrion]. antiport: ATP vs H+ [c]<=>[m], encoded by KLMA_30093.
- H+ [cytoplasm] + ATP [mitochondrion] → H+ [mitochondrion] + ATP [cytoplasm]. antiport: ATP vs H+ [c]<=>[m], encoded by KLMA_30093.
- H+ [mitochondrion] + ATP [cytoplasm] → H+ [cytoplasm] + ATP [mitochondrion]. antiport: ATP vs H+ [c]<=>[m], encoded by KLMA_20795.
- H+ [cytoplasm] + ATP [mitochondrion] → H+ [mitochondrion] + ATP [cytoplasm]. antiport: ATP vs H+ [c]<=>[m], encoded by KLMA_20795.
- H+ [mitochondrion] + ATP [cytoplasm] → H+ [cytoplasm] + ATP [mitochondrion]. antiport: ATP vs H+ [c]<=>[m], encoded by KLMA_20485.
- H+ [cytoplasm] + ATP [mitochondrion] → H+ [mitochondrion] + ATP [cytoplasm]. antiport: ATP vs H+ [c]<=>[m], encoded by KLMA_20485.
- H+ [cytoplasm] + ATP [extracellular] → ATP [cytoplasm] + H+ [extracellular]. antiport: ATP vs H+ [e]<=>[c], encoded by KLMA_70001.
- ATP [cytoplasm] + H+ [extracellular] → H+ [cytoplasm] + ATP [extracellular]. antiport: ATP vs H+ [e]<=>[c], encoded by KLMA_70001.
- H+ [cytoplasm] + ATP [extracellular] → ATP [cytoplasm] + H+ [extracellular]. antiport: ATP vs H+ [e]<=>[c], encoded by KLMA_80106.
- ATP [cytoplasm] + H+ [extracellular] → H+ [cytoplasm] + ATP [extracellular]. antiport: ATP vs H+ [e]<=>[c], encoded by KLMA_80106.
- H+ [cytoplasm] + ATP [extracellular] → ATP [cytoplasm] + H+ [extracellular]. antiport: ATP vs H+ [e]<=>[c], encoded by KLMA_60041.
- ATP [cytoplasm] + H+ [extracellular] → H+ [cytoplasm] + ATP [extracellular]. antiport: ATP vs H+ [e]<=>[c], encoded by KLMA_60041.
- H+ [cytoplasm] + ATP [extracellular] → ATP [cytoplasm] + H+ [extracellular]. antiport: ATP vs H+ [e]<=>[c], encoded by KLMA_30093.
- ATP [cytoplasm] + H+ [extracellular] → H+ [cytoplasm] + ATP [extracellular]. antiport: ATP vs H+ [e]<=>[c], encoded by KLMA_30093.
- H+ [cytoplasm] + ATP [extracellular] → ATP [cytoplasm] + H+ [extracellular]. antiport: ATP vs H+ [e]<=>[c], encoded by KLMA_20795.
- ATP [cytoplasm] + H+ [extracellular] → H+ [cytoplasm] + ATP [extracellular]. antiport: ATP vs H+ [e]<=>[c], encoded by KLMA_20795.
- H+ [cytoplasm] + ATP [extracellular] → ATP [cytoplasm] + H+ [extracellular]. antiport: ATP vs H+ [e]<=>[c], encoded by KLMA_20485.
- ATP [cytoplasm] + H+ [extracellular] → H+ [cytoplasm] + ATP [extracellular]. antiport: ATP vs H+ [e]<=>[c], encoded by KLMA_20485.
- H+ [cytoplasm] + ATP [extracellular] → ATP [cytoplasm] + H+ [extracellular]. antiport: ATP vs H+ [e]<=>[c], encoded by KLMA_20592.
- ATP [cytoplasm] + H+ [extracellular] → H+ [cytoplasm] + ATP [extracellular]. antiport: ATP vs H+ [e]<=>[c], encoded by KLMA_20592.
- H+ [cytoplasm] + ATP [extracellular] → ATP [cytoplasm] + H+ [extracellular]. antiport: ATP vs H+ [e]<=>[c], encoded by KLMA_50233.
- ATP [cytoplasm] + H+ [extracellular] → H+ [cytoplasm] + ATP [extracellular]. antiport: ATP vs H+ [e]<=>[c], encoded by KLMA_50233.
- H+ [cytoplasm] + ATP [extracellular] → ATP [cytoplasm] + H+ [extracellular]. antiport: ATP vs H+ [e]<=>[c], encoded by KLMA_50433.
- ATP [cytoplasm] + H+ [extracellular] → H+ [cytoplasm] + ATP [extracellular]. antiport: ATP vs H+ [e]<=>[c], encoded by KLMA_50433.
- H+ [cytoplasm] + ATP [extracellular] → ATP [cytoplasm] + H+ [extracellular]. antiport: ATP vs H+ [e]<=>[c], encoded by KLMA_40096.
- ATP [cytoplasm] + H+ [extracellular] → H+ [cytoplasm] + ATP [extracellular]. antiport: ATP vs H+ [e]<=>[c], encoded by KLMA_40096.
- H+ [cytoplasm] + ATP [extracellular] → ATP [cytoplasm] + H+ [extracellular]. antiport: ATP vs H+ [e]<=>[c], encoded by KLMA_70354.
- ATP [cytoplasm] + H+ [extracellular] → H+ [cytoplasm] + ATP [extracellular]. antiport: ATP vs H+ [e]<=>[c], encoded by KLMA_70354.
- H+ [cytoplasm] + ATP [extracellular] → ATP [cytoplasm] + H+ [extracellular]. antiport: ATP vs H+ [e]<=>[c], encoded by KLMA_20544.
- ATP [cytoplasm] + H+ [extracellular] → H+ [cytoplasm] + ATP [extracellular]. antiport: ATP vs H+ [e]<=>[c], encoded by KLMA_20544.
- H+ [cytoplasm] + ATP [extracellular] → ATP [cytoplasm] + H+ [extracellular]. antiport: ATP vs H+ [e]<=>[c], encoded by KLMA_20151.
- ATP [cytoplasm] + H+ [extracellular] → H+ [cytoplasm] + ATP [extracellular]. antiport: ATP vs H+ [e]<=>[c], encoded by KLMA_20151.
- H+ [cytoplasm] + ATP [extracellular] → ATP [cytoplasm] + H+ [extracellular]. antiport: ATP vs H+ [e]<=>[c], encoded by KLMA_40084.
- ATP [cytoplasm] + H+ [extracellular] → H+ [cytoplasm] + ATP [extracellular]. antiport: ATP vs H+ [e]<=>[c], encoded by KLMA_40084.
- H+ [cytoplasm] + ATP [extracellular] → ATP [cytoplasm] + H+ [extracellular]. antiport: ATP vs H+ [e]<=>[c], encoded by KLMA_50139.
- ATP [cytoplasm] + H+ [extracellular] → H+ [cytoplasm] + ATP [extracellular]. antiport: ATP vs H+ [e]<=>[c], encoded by KLMA_50139.
- H+ [cytoplasm] + ATP [extracellular] → ATP [cytoplasm] + H+ [extracellular]. antiport: ATP vs H+ [e]<=>[c], encoded by KLMA_80174.
- ATP [cytoplasm] + H+ [extracellular] → H+ [cytoplasm] + ATP [extracellular]. antiport: ATP vs H+ [e]<=>[c], encoded by KLMA_80174.
- H+ [cytoplasm] + ATP [extracellular] → ATP [cytoplasm] + H+ [extracellular]. antiport: ATP vs H+ [e]<=>[c], encoded by KLMA_10789.
- ATP [cytoplasm] + H+ [extracellular] → H+ [cytoplasm] + ATP [extracellular]. antiport: ATP vs H+ [e]<=>[c], encoded by KLMA_10789.
- H+ [cytoplasm] + ATP [extracellular] → ATP [cytoplasm] + H+ [extracellular]. antiport: ATP vs H+ [e]<=>[c], encoded by KLMA_60531.
- ATP [cytoplasm] + H+ [extracellular] → H+ [cytoplasm] + ATP [extracellular]. antiport: ATP vs H+ [e]<=>[c], encoded by KLMA_60531.
- H+ [cytoplasm] + ATP [extracellular] → ATP [cytoplasm] + H+ [extracellular]. antiport: ATP vs H+ [e]<=>[c], encoded by KLMA_80071.
- ATP [cytoplasm] + H+ [extracellular] → H+ [cytoplasm] + ATP [extracellular]. antiport: ATP vs H+ [e]<=>[c], encoded by KLMA_80071.
- H+ [cytoplasm] + ATP [extracellular] → ATP [cytoplasm] + H+ [extracellular]. antiport: ATP vs H+ [e]<=>[c], encoded by KLMA_10009.
- ATP [cytoplasm] + H+ [extracellular] → H+ [cytoplasm] + ATP [extracellular]. antiport: ATP vs H+ [e]<=>[c], encoded by KLMA_10009.
- H+ [cytoplasm] + ATP [extracellular] → ATP [cytoplasm] + H+ [extracellular]. antiport: ATP vs H+ [e]<=>[c], encoded by KLMA_30001.
- ATP [cytoplasm] + H+ [extracellular] → H+ [cytoplasm] + ATP [extracellular]. antiport: ATP vs H+ [e]<=>[c], encoded by KLMA_30001.
- H+ [cytoplasm] + ATP [extracellular] → ATP [cytoplasm] + H+ [extracellular]. antiport: ATP vs H+ [e]<=>[c], encoded by KLMA_50001.
- ATP [cytoplasm] + H+ [extracellular] → H+ [cytoplasm] + ATP [extracellular]. antiport: ATP vs H+ [e]<=>[c], encoded by KLMA_50001.
- H+ [cytoplasm] + ATP [extracellular] → ATP [cytoplasm] + H+ [extracellular]. antiport: ATP vs H+ [e]<=>[c], encoded by KLMA_60558.
- ATP [cytoplasm] + H+ [extracellular] → H+ [cytoplasm] + ATP [extracellular]. antiport: ATP vs H+ [e]<=>[c], encoded by KLMA_60558.
- H+ [mitochondrion] + coenzyme A [cytoplasm] → H+ [cytoplasm] + coenzyme A [mitochondrion]. antiport: coenzyme A vs H+ [c]<=>[m], encoded by KLMA_70354.
- H+ [cytoplasm] + coenzyme A [mitochondrion] → H+ [mitochondrion] + coenzyme A [cytoplasm]. antiport: coenzyme A vs H+ [c]<=>[m], encoded by KLMA_70354.
- H+ [mitochondrion] + coenzyme A [cytoplasm] → H+ [cytoplasm] + coenzyme A [mitochondrion]. antiport: coenzyme A vs H+ [c]<=>[m], encoded by KLMA_60531.
- H+ [cytoplasm] + coenzyme A [mitochondrion] → H+ [mitochondrion] + coenzyme A [cytoplasm]. antiport: coenzyme A vs H+ [c]<=>[m], encoded by KLMA_60531.
- H+ [mitochondrion] + coenzyme A [cytoplasm] → H+ [cytoplasm] + coenzyme A [mitochondrion]. antiport: coenzyme A vs H+ [c]<=>[m], encoded by KLMA_60338.
- H+ [cytoplasm] + coenzyme A [mitochondrion] → H+ [mitochondrion] + coenzyme A [cytoplasm]. antiport: coenzyme A vs H+ [c]<=>[m], encoded by KLMA_60338.
- H+ [mitochondrion] + coenzyme A [cytoplasm] → H+ [cytoplasm] + coenzyme A [mitochondrion]. antiport: coenzyme A vs H+ [c]<=>[m], encoded by KLMA_60041.
- H+ [cytoplasm] + coenzyme A [mitochondrion] → H+ [mitochondrion] + coenzyme A [cytoplasm]. antiport: coenzyme A vs H+ [c]<=>[m], encoded by KLMA_60041.
- H+ [mitochondrion] + coenzyme A [cytoplasm] → H+ [cytoplasm] + coenzyme A [mitochondrion]. antiport: coenzyme A vs H+ [c]<=>[m], encoded by KLMA_20795.
- H+ [cytoplasm] + coenzyme A [mitochondrion] → H+ [mitochondrion] + coenzyme A [cytoplasm]. antiport: coenzyme A vs H+ [c]<=>[m], encoded by KLMA_20795.
- H+ [mitochondrion] + coenzyme A [cytoplasm] → H+ [cytoplasm] + coenzyme A [mitochondrion]. antiport: coenzyme A vs H+ [c]<=>[m], encoded by KLMA_20592.
- H+ [cytoplasm] + coenzyme A [mitochondrion] → H+ [mitochondrion] + coenzyme A [cytoplasm]. antiport: coenzyme A vs H+ [c]<=>[m], encoded by KLMA_20592.
- H+ [mitochondrion] + coenzyme A [cytoplasm] → H+ [cytoplasm] + coenzyme A [mitochondrion]. antiport: coenzyme A vs H+ [c]<=>[m], encoded by KLMA_50433.
- H+ [cytoplasm] + coenzyme A [mitochondrion] → H+ [mitochondrion] + coenzyme A [cytoplasm]. antiport: coenzyme A vs H+ [c]<=>[m], encoded by KLMA_50433.
- H+ [mitochondrion] + coenzyme A [cytoplasm] → H+ [cytoplasm] + coenzyme A [mitochondrion]. antiport: coenzyme A vs H+ [c]<=>[m], encoded by KLMA_50396.
- H+ [cytoplasm] + coenzyme A [mitochondrion] → H+ [mitochondrion] + coenzyme A [cytoplasm]. antiport: coenzyme A vs H+ [c]<=>[m], encoded by KLMA_50396.
- GTP [mitochondrion] + GDP [cytoplasm] → GDP [mitochondrion] + GTP [cytoplasm]. antiport: GDP vs GTP [c]<=>[e], encoded by KLMA_20795.
- GDP [mitochondrion] + GTP [cytoplasm] → GTP [mitochondrion] + GDP [cytoplasm]. antiport: GDP vs GTP [c]<=>[e], encoded by KLMA_20795.
- GTP [mitochondrion] + GDP [cytoplasm] → GDP [mitochondrion] + GTP [cytoplasm]. antiport: GDP vs GTP [c]<=>[e], encoded by KLMA_20485.
- GDP [mitochondrion] + GTP [cytoplasm] → GTP [mitochondrion] + GDP [cytoplasm]. antiport: GDP vs GTP [c]<=>[e], encoded by KLMA_20485.
- H+ [cytoplasm] + phosphate [cytoplasm] → H+ [mitochondrion] + phosphate [mitochondrion]. antiport: H+ vs phosphate [c]<=>[m], encoded by KLMA_70354.
- H+ [mitochondrion] + phosphate [mitochondrion] → H+ [cytoplasm] + phosphate [cytoplasm]. antiport: H+ vs phosphate [c]<=>[m], encoded by KLMA_70354.
- H+ [cytoplasm] + phosphate [cytoplasm] → H+ [mitochondrion] + phosphate [mitochondrion]. antiport: H+ vs phosphate [c]<=>[m], encoded by KLMA_60531.
- H+ [mitochondrion] + phosphate [mitochondrion] → H+ [cytoplasm] + phosphate [cytoplasm]. antiport: H+ vs phosphate [c]<=>[m], encoded by KLMA_60531.
- H+ [cytoplasm] + phosphate [cytoplasm] → H+ [mitochondrion] + phosphate [mitochondrion]. antiport: H+ vs phosphate [c]<=>[m], encoded by KLMA_30093.
- H+ [mitochondrion] + phosphate [mitochondrion] → H+ [cytoplasm] + phosphate [cytoplasm]. antiport: H+ vs phosphate [c]<=>[m], encoded by KLMA_30093.
- H+ [cytoplasm] + phosphate [cytoplasm] → H+ [mitochondrion] + phosphate [mitochondrion]. antiport: H+ vs phosphate [c]<=>[m], encoded by KLMA_20795.
- H+ [mitochondrion] + phosphate [mitochondrion] → H+ [cytoplasm] + phosphate [cytoplasm]. antiport: H+ vs phosphate [c]<=>[m], encoded by KLMA_20795.
- H+ [cytoplasm] + phosphate [cytoplasm] → H+ [mitochondrion] + phosphate [mitochondrion]. antiport: H+ vs phosphate [c]<=>[m], encoded by KLMA_50433.
- H+ [mitochondrion] + phosphate [mitochondrion] → H+ [cytoplasm] + phosphate [cytoplasm]. antiport: H+ vs phosphate [c]<=>[m], encoded by KLMA_50433.
- H+ [cytoplasm] + phosphate [cytoplasm] → H+ [mitochondrion] + phosphate [mitochondrion]. antiport: H+ vs phosphate [c]<=>[m], encoded by KLMA_80068.
- H+ [mitochondrion] + phosphate [mitochondrion] → H+ [cytoplasm] + phosphate [cytoplasm]. antiport: H+ vs phosphate [c]<=>[m], encoded by KLMA_80068.
- H+ [cytoplasm] + phosphate [extracellular] → phosphate [cytoplasm] + H+ [extracellular]. antiport: H+ vs phosphate [e]<=>[c], encoded by KLMA_70354.
- phosphate [cytoplasm] + H+ [extracellular] → H+ [cytoplasm] + phosphate [extracellular]. antiport: H+ vs phosphate [e]<=>[c], encoded by KLMA_70354.
- H+ [cytoplasm] + phosphate [extracellular] → phosphate [cytoplasm] + H+ [extracellular]. antiport: H+ vs phosphate [e]<=>[c], encoded by KLMA_60531.
- phosphate [cytoplasm] + H+ [extracellular] → H+ [cytoplasm] + phosphate [extracellular]. antiport: H+ vs phosphate [e]<=>[c], encoded by KLMA_60531.
- H+ [cytoplasm] + phosphate [extracellular] → phosphate [cytoplasm] + H+ [extracellular]. antiport: H+ vs phosphate [e]<=>[c], encoded by KLMA_30093.
- phosphate [cytoplasm] + H+ [extracellular] → H+ [cytoplasm] + phosphate [extracellular]. antiport: H+ vs phosphate [e]<=>[c], encoded by KLMA_30093.
- H+ [cytoplasm] + phosphate [extracellular] → phosphate [cytoplasm] + H+ [extracellular]. antiport: H+ vs phosphate [e]<=>[c], encoded by KLMA_20795.
- phosphate [cytoplasm] + H+ [extracellular] → H+ [cytoplasm] + phosphate [extracellular]. antiport: H+ vs phosphate [e]<=>[c], encoded by KLMA_20795.
- H+ [cytoplasm] + phosphate [extracellular] → phosphate [cytoplasm] + H+ [extracellular]. antiport: H+ vs phosphate [e]<=>[c], encoded by KLMA_50433.
- phosphate [cytoplasm] + H+ [extracellular] → H+ [cytoplasm] + phosphate [extracellular]. antiport: H+ vs phosphate [e]<=>[c], encoded by KLMA_50433.
- H+ [cytoplasm] + phosphate [extracellular] → phosphate [cytoplasm] + H+ [extracellular]. antiport: H+ vs phosphate [e]<=>[c], encoded by KLMA_80068.
- phosphate [cytoplasm] + H+ [extracellular] → H+ [cytoplasm] + phosphate [extracellular]. antiport: H+ vs phosphate [e]<=>[c], encoded by KLMA_80068.
- H+ [cytoplasm] + riboflavin [extracellular] → H+ [extracellular] + riboflavin [cytoplasm]. antiport: H+ vs riboflavin [e]<=>[c], encoded by KLMA_80174.
- H+ [cytoplasm] + riboflavin [extracellular] → H+ [extracellular] + riboflavin [cytoplasm]. antiport: H+ vs riboflavin [e]<=>[c], encoded by KLMA_30001.
- H+ [cytoplasm] + riboflavin [extracellular] → H+ [extracellular] + riboflavin [cytoplasm]. antiport: H+ vs riboflavin [e]<=>[c], encoded by KLMA_50001.
- H+ [cytoplasm] + riboflavin [extracellular] → H+ [extracellular] + riboflavin [cytoplasm]. antiport: H+ vs riboflavin [e]<=>[c], encoded by KLMA_50327.
- H+ [cytoplasm] + riboflavin [extracellular] → H+ [extracellular] + riboflavin [cytoplasm]. antiport: H+ vs riboflavin [e]<=>[c], encoded by KLMA_60558.
- H+ [cytoplasm] + riboflavin [extracellular] → H+ [extracellular] + riboflavin [cytoplasm]. antiport: H+ vs riboflavin [e]<=>[c], encoded by KLMA_70001.
- H+ [cytoplasm] + riboflavin [extracellular] → H+ [extracellular] + riboflavin [cytoplasm]. antiport: H+ vs riboflavin [e]<=>[c], encoded by KLMA_50233.
- H+ [cytoplasm] + riboflavin [extracellular] → H+ [extracellular] + riboflavin [cytoplasm]. antiport: H+ vs riboflavin [e]<=>[c], encoded by KLMA_30276.
- H+ [cytoplasm] + riboflavin [extracellular] → H+ [extracellular] + riboflavin [cytoplasm]. antiport: H+ vs riboflavin [e]<=>[c], encoded by KLMA_40096.
- H+ [cytoplasm] + riboflavin [extracellular] → H+ [extracellular] + riboflavin [cytoplasm]. antiport: H+ vs riboflavin [e]<=>[c], encoded by KLMA_20544.
- H+ [cytoplasm] + riboflavin [extracellular] → H+ [extracellular] + riboflavin [cytoplasm]. antiport: H+ vs riboflavin [e]<=>[c], encoded by KLMA_20151.
- H+ [cytoplasm] + riboflavin [extracellular] → H+ [extracellular] + riboflavin [cytoplasm]. antiport: H+ vs riboflavin [e]<=>[c], encoded by KLMA_10519.
- H+ [cytoplasm] + riboflavin [extracellular] → H+ [extracellular] + riboflavin [cytoplasm]. antiport: H+ vs riboflavin [e]<=>[c], encoded by KLMA_40084.
- H+ [cytoplasm] + riboflavin [extracellular] → H+ [extracellular] + riboflavin [cytoplasm]. antiport: H+ vs riboflavin [e]<=>[c], encoded by KLMA_50139.
- H+ [cytoplasm] + riboflavin [extracellular] → H+ [extracellular] + riboflavin [cytoplasm]. antiport: H+ vs riboflavin [e]<=>[c], encoded by KLMA_10008.
- H+ [cytoplasm] + riboflavin [extracellular] → H+ [extracellular] + riboflavin [cytoplasm]. antiport: H+ vs riboflavin [e]<=>[c], encoded by KLMA_10010.
- H+ [cytoplasm] + riboflavin [extracellular] → H+ [extracellular] + riboflavin [cytoplasm]. antiport: H+ vs riboflavin [e]<=>[c], encoded by KLMA_40087.
- H+ [cytoplasm] + riboflavin [extracellular] → H+ [extracellular] + riboflavin [cytoplasm]. antiport: H+ vs riboflavin [e]<=>[c], encoded by KLMA_10789.
- H+ [cytoplasm] + riboflavin [extracellular] → H+ [extracellular] + riboflavin [cytoplasm]. antiport: H+ vs riboflavin [e]<=>[c], encoded by KLMA_40627.
- H+ [cytoplasm] + riboflavin [extracellular] → H+ [extracellular] + riboflavin [cytoplasm]. antiport: H+ vs riboflavin [e]<=>[c], encoded by KLMA_80071.
- H+ [cytoplasm] + riboflavin [extracellular] → H+ [extracellular] + riboflavin [cytoplasm]. antiport: H+ vs riboflavin [e]<=>[c], encoded by KLMA_10009.
- H+ [extracellular] + sodium [cytoplasm] → H+ [cytoplasm] + sodium [extracellular]. antiport: H+, sodium [e]<=>[c], encoded by KLMA_50506.
- H+ [cytoplasm] + sodium [extracellular] → H+ [extracellular] + sodium [cytoplasm]. antiport: H+, sodium [e]<=>[c], encoded by KLMA_50506.
- (R,R)-2,3-butanediol [cytoplasm] ⇌ (R,R)-2,3-butanediol [extracellular]. diffusion: (R,R)-2,3-butanediol[c]<=>[e], no gene assigned.
- (R)-mevalonate [extracellular] ⇌ (R)-mevalonate [cytoplasm]. diffusion: (R)-mevalonate[e]<=>[c], no gene assigned.
- (S)-1-pyrroline-5-carboxylate [mitochondrion] → (S)-1-pyrroline-5-carboxylate [cytoplasm]. diffusion: (S)-1-pyrroline-5-carboxylate [m]=>[c], encoded by KLMA_30208.
- (S)-3-methyl-2-oxopentanoate [extracellular] ⇌ (S)-3-methyl-2-oxopentanoate [cytoplasm]. diffusion: (S)-3-methyl-2-oxopentanoate[e]<=>[c], no gene assigned.
- (S)-3-methyl-2-oxopentanoate [cytoplasm] → (S)-3-methyl-2-oxopentanoate [mitochondrion]. diffusion: (S)-3-methyl-2-oxopentanoate [m]<=>[c], encoded by KLMA_60040.
- (S)-3-methyl-2-oxopentanoate [mitochondrion] → (S)-3-methyl-2-oxopentanoate [cytoplasm]. diffusion: (S)-3-methyl-2-oxopentanoate [m]<=>[c], encoded by KLMA_60040.
- 14-demethyllanosterol [extracellular] ⇌ 14-demethyllanosterol [cytoplasm]. diffusion: 14-demethyllanosterol[e]<=>[c], no gene assigned.
- 2-(alpha-hydroxyethyl)thiamine diphosphate [mitochondrion] → 2-(alpha-hydroxyethyl)thiamine diphosphate [cytoplasm]. diffusion: 2-(alpha-hydroxyethyl)thiamine diphosphate [m]=>[c], encoded by KLMA_30208.
- 2-phenylethanol [extracellular] ⇌ 2-phenylethanol [cytoplasm]. diffusion: 2-phenylethanol [e]<=>[c], no gene assigned.
- 2-phenylethanol [mitochondrion] ⇌ 2-phenylethanol [cytoplasm]. diffusion: 2-phenylethanol [m]<=>[c], no gene assigned.
- 3-methylbutanal [cytoplasm] ⇌ 3-methylbutanal [extracellular]. diffusion: 3-methylbutanal[c]<=>[e], no gene assigned.
- 3-methylbutanal [cytoplasm] ⇌ 3-methylbutanal [mitochondrion]. diffusion: 3-methylbutanal[c]<=>[m], no gene assigned.
- 5-formyltetrahydrofolic acid [extracellular] ⇌ 5-formyltetrahydrofolic acid [cytoplasm]. diffusion: 5-formyltetrahydrofolic acid[e]<=>[c], no gene assigned.
- 7,8-diaminononanoate [extracellular] ⇌ 7,8-diaminononanoate [cytoplasm]. diffusion: 7,8-diaminononanoate[e]<=>[c], no gene assigned.
- 9H-xanthine [extracellular] ⇌ 9H-xanthine [cytoplasm]. diffusion: 9H-xanthine[e]<=>[c], no gene assigned.
- acetaldehyde [extracellular] ⇌ acetaldehyde [cytoplasm]. diffusion: acetaldehyde[e]<=>[c], no gene assigned.
- acetaldehyde [mitochondrion] ⇌ acetaldehyde [cytoplasm]. diffusion: acetaldehyde[m]<=>[c], no gene assigned.
- ADP [extracellular] → ADP [cytoplasm]. diffusion: ADP [e]<=>[c], encoded by KLMA_30234.
- ADP [cytoplasm] → ADP [extracellular]. diffusion: ADP [e]<=>[c], encoded by KLMA_30234.
- allantoate [extracellular] → allantoate [cytoplasm]. diffusion: allantoate[e]=>[c], encoded by KLMA_50040.
- allantoate [extracellular] → allantoate [cytoplasm]. diffusion: allantoate[e]=>[c], encoded by KLMA_20833.
- allantoate [extracellular] → allantoate [cytoplasm]. diffusion: allantoate[e]=>[c], encoded by KLMA_50637.
- allantoate [extracellular] → allantoate [cytoplasm]. diffusion: allantoate[e]=>[c], encoded by KLMA_10106.
- allantoate [extracellular] → allantoate [cytoplasm]. diffusion: allantoate[e]=>[c], encoded by KLMA_60074.
- allantoate [extracellular] → allantoate [cytoplasm]. diffusion: allantoate[e]=>[c], encoded by KLMA_10394.
- allantoate [extracellular] → allantoate [cytoplasm]. diffusion: allantoate[e]=>[c], encoded by KLMA_10071.
- allantoate [extracellular] → allantoate [cytoplasm]. diffusion: allantoate[e]=>[c], encoded by KLMA_80054.
- allantoate [extracellular] → allantoate [cytoplasm]. diffusion: allantoate[e]=>[c], encoded by KLMA_30509.
- allantoate [extracellular] → allantoate [cytoplasm]. diffusion: allantoate[e]=>[c], encoded by KLMA_10107.
- allantoate [extracellular] → allantoate [cytoplasm]. diffusion: allantoate[e]=>[c], encoded by KLMA_30073.
- allantoate [extracellular] → allantoate [cytoplasm]. diffusion: allantoate[e]=>[c], encoded by KLMA_70214.
- allantoate [extracellular] → allantoate [cytoplasm]. diffusion: allantoate[e]=>[c], encoded by KLMA_30017.
- allantoate [extracellular] → allantoate [cytoplasm]. diffusion: allantoate[e]=>[c], encoded by KLMA_60221.
- allantoate [extracellular] → allantoate [cytoplasm]. diffusion: allantoate[e]=>[c], encoded by KLMA_50232.
- allantoate [extracellular] → allantoate [cytoplasm]. diffusion: allantoate[e]=>[c], encoded by KLMA_30352.
- allantoate [extracellular] → allantoate [cytoplasm]. diffusion: allantoate[e]=>[c], encoded by KLMA_50507.
- allantoate [extracellular] → allantoate [cytoplasm]. diffusion: allantoate[e]=>[c], encoded by KLMA_10532.
- allantoate [extracellular] → allantoate [cytoplasm]. diffusion: allantoate[e]=>[c], encoded by KLMA_10386.
- allantoate [extracellular] → allantoate [cytoplasm]. diffusion: allantoate[e]=>[c], encoded by KLMA_70384.
- allantoate [extracellular] → allantoate [cytoplasm]. diffusion: allantoate[e]=>[c], encoded by KLMA_80006.
- allantoate [extracellular] → allantoate [cytoplasm]. diffusion: allantoate[e]=>[c], encoded by KLMA_80007.
- allantoate [extracellular] → allantoate [cytoplasm]. diffusion: allantoate[e]=>[c], encoded by KLMA_10102.
- allantoate [extracellular] → allantoate [cytoplasm]. diffusion: allantoate[e]=>[c], encoded by KLMA_70424.
- allantoate [extracellular] → allantoate [cytoplasm]. diffusion: allantoate[e]=>[c], encoded by KLMA_80233.
- allantoate [extracellular] → allantoate [cytoplasm]. diffusion: allantoate[e]=>[c], encoded by KLMA_70152.
- allantoate [extracellular] → allantoate [cytoplasm]. diffusion: allantoate[e]=>[c], encoded by KLMA_80122.
- allantoate [extracellular] → allantoate [cytoplasm]. diffusion: allantoate[e]=>[c], encoded by KLMA_40123.
- allantoate [extracellular] → allantoate [cytoplasm]. diffusion: allantoate[e]=>[c], encoded by KLMA_10005.
- allantoin [extracellular] → allantoin [cytoplasm]. diffusion: allantoin [e]=>[c], encoded by KLMA_50040.
- allantoin [extracellular] → allantoin [cytoplasm]. diffusion: allantoin [e]=>[c], encoded by KLMA_20833.
- allantoin [extracellular] → allantoin [cytoplasm]. diffusion: allantoin [e]=>[c], encoded by KLMA_50637.
- allantoin [extracellular] → allantoin [cytoplasm]. diffusion: allantoin [e]=>[c], encoded by KLMA_10106.
- allantoin [extracellular] → allantoin [cytoplasm]. diffusion: allantoin [e]=>[c], encoded by KLMA_60074.
- allantoin [extracellular] → allantoin [cytoplasm]. diffusion: allantoin [e]=>[c], encoded by KLMA_10394.
- allantoin [extracellular] → allantoin [cytoplasm]. diffusion: allantoin [e]=>[c], encoded by KLMA_10071.
- allantoin [extracellular] → allantoin [cytoplasm]. diffusion: allantoin [e]=>[c], encoded by KLMA_80054.
- allantoin [extracellular] → allantoin [cytoplasm]. diffusion: allantoin [e]=>[c], encoded by KLMA_30509.
- allantoin [extracellular] → allantoin [cytoplasm]. diffusion: allantoin [e]=>[c], encoded by KLMA_10107.
- allantoin [extracellular] → allantoin [cytoplasm]. diffusion: allantoin [e]=>[c], encoded by KLMA_30073.
- allantoin [extracellular] → allantoin [cytoplasm]. diffusion: allantoin [e]=>[c], encoded by KLMA_70214.
- allantoin [extracellular] → allantoin [cytoplasm]. diffusion: allantoin [e]=>[c], encoded by KLMA_30017.
- allantoin [extracellular] → allantoin [cytoplasm]. diffusion: allantoin [e]=>[c], encoded by KLMA_60221.
- allantoin [extracellular] → allantoin [cytoplasm]. diffusion: allantoin [e]=>[c], encoded by KLMA_50232.
- allantoin [extracellular] → allantoin [cytoplasm]. diffusion: allantoin [e]=>[c], encoded by KLMA_30352.
- allantoin [extracellular] → allantoin [cytoplasm]. diffusion: allantoin [e]=>[c], encoded by KLMA_50507.
- allantoin [extracellular] → allantoin [cytoplasm]. diffusion: allantoin [e]=>[c], encoded by KLMA_10532.
- allantoin [extracellular] → allantoin [cytoplasm]. diffusion: allantoin [e]=>[c], encoded by KLMA_10386.
- allantoin [extracellular] → allantoin [cytoplasm]. diffusion: allantoin [e]=>[c], encoded by KLMA_70384.
- allantoin [extracellular] → allantoin [cytoplasm]. diffusion: allantoin [e]=>[c], encoded by KLMA_80006.
- allantoin [extracellular] → allantoin [cytoplasm]. diffusion: allantoin [e]=>[c], encoded by KLMA_80007.
- allantoin [extracellular] → allantoin [cytoplasm]. diffusion: allantoin [e]=>[c], encoded by KLMA_10102.
- allantoin [extracellular] → allantoin [cytoplasm]. diffusion: allantoin [e]=>[c], encoded by KLMA_70424.
- allantoin [extracellular] → allantoin [cytoplasm]. diffusion: allantoin [e]=>[c], encoded by KLMA_80233.
- allantoin [extracellular] → allantoin [cytoplasm]. diffusion: allantoin [e]=>[c], encoded by KLMA_70152.
- allantoin [extracellular] → allantoin [cytoplasm]. diffusion: allantoin [e]=>[c], encoded by KLMA_80122.
- allantoin [extracellular] → allantoin [cytoplasm]. diffusion: allantoin [e]=>[c], encoded by KLMA_40123.
- allantoin [extracellular] → allantoin [cytoplasm]. diffusion: allantoin [e]=>[c], encoded by KLMA_10005.